A KEGG organism pathway
Organism: Microbulbifer sp. GL-2 (Prokaryotes > Bacteria > other Gammaproteobacteria > Microbulbifer)
Genes are placed on KEGG's reference pathway by orthology. The organism may not use every step.

Genes
rpsA (GL2_42780): 30S ribosomal protein S1 [K02945]
rpsB (GL2_01030): 30S ribosomal protein S2 [K02967]
rpsC (GL2_08350): 30S ribosomal protein S3 [K02982]
rpsD (GL2_08180): 30S ribosomal protein S4 [K02986]
rpsE (GL2_08240): 30S ribosomal protein S5 [K02988]
GL2_10500: hypothetical protein [K02990]
rpsG (GL2_08690): 30S ribosomal protein S7 [K02992]
rpsH (GL2_08270): 30S ribosomal protein S8 [K02994]
rpsI (GL2_23790): 30S ribosomal protein S9 [K02996]
rpsJ (GL2_08420): 30S ribosomal protein S10 [K02946]
rpsK (GL2_08190): 30S ribosomal protein S11 [K02948]
rpsL (GL2_08700): 30S ribosomal protein S12 [K02950]
rpsM (GL2_08200): 30S ribosomal protein S13 [K02952]
rpsN (GL2_08280): 30S ribosomal protein S14 [K02954]
rpsO (GL2_21600): 30S ribosomal protein S15 [K02956]
rpsP (GL2_00830): 30S ribosomal protein S16 [K02959]
rpsQ (GL2_08320): 30S ribosomal protein S17 [K02961]
rpsR (GL2_10490): 30S ribosomal protein S18 [K02963]
rpsS (GL2_08370): 30S ribosomal protein S19 [K02965]
rpsT (GL2_07940): 30S ribosomal protein S20 [K02968]
rpsU (GL2_09540): 30S ribosomal protein S21 [K02970]
rplA (GL2_08750): 50S ribosomal protein L1 [K02863]
rplB (GL2_08380): 50S ribosomal protein L2 [K02886]
rplC (GL2_08410): 50S ribosomal protein L3 [K02906]
rplD (GL2_08400): 50S ribosomal protein L4 [K02926]
rplE (GL2_08290): 50S ribosomal protein L5 [K02931]
rplF (GL2_08260): 50S ribosomal protein L6 [K02933]
rplL (GL2_08730): 50S ribosomal protein L7/L12 [K02935]
rplI (GL2_10470): 50S ribosomal protein L9 [K02939]
rplJ (GL2_08740): 50S ribosomal protein L10 [K02864]
rplK (GL2_08760): 50S ribosomal protein L11 [K02867]
rplM (GL2_23780): 50S ribosomal protein L13 [K02871]
rplN (GL2_08310): 50S ribosomal protein L14 [K02874]
rplO (GL2_08220): 50S ribosomal protein L15 [K02876]
rplP (GL2_08340): 50S ribosomal protein L16 [K02878]
rplQ (GL2_08160): 50S ribosomal protein L17 [K02879]
rplR (GL2_08250): 50S ribosomal protein L18 [K02881]
rplS (GL2_00800): 50S ribosomal protein L19 [K02884]
rplT (GL2_42210): 50S ribosomal protein L20 [K02887]
rplU (GL2_07980): 50S ribosomal protein L21 [K02888]
rplV (GL2_08360): 50S ribosomal protein L22 [K02890]
rplW (GL2_08390): 50S ribosomal protein L23 [K02892]
rplX (GL2_08300): 50S ribosomal protein L24 [K02895]
rplY (GL2_23270): 50S ribosomal protein L25 [K02897]
rpmA (GL2_07970): 50S ribosomal protein L27 [K02899]
rpmB (GL2_14680): 50S ribosomal protein L28 [K02902]
rpmC (GL2_08330): 50S ribosomal protein L29 [K02904]
rpmD (GL2_08230): 50S ribosomal protein L30 [K02907]
rpmE (GL2_14970): 50S ribosomal protein L31 [K02909]
rpmF (GL2_38390): 50S ribosomal protein L32 [K02911]
rpmG (GL2_14690): 50S ribosomal protein L33 [K02913]
GL2_13710: hypothetical protein [K02914]
rpmI (GL2_42220): 50S ribosomal protein L35 [K02916]
GL2_r00030: 16S ribosomal RNA [K01977]
GL2_r00050: 23S ribosomal RNA [K01980]
GL2_r00020: 23S ribosomal RNA [K01980]
GL2_r00010: 5S ribosomal RNA [K01985]

Name of this pathway: Ribosome - Microbulbifer sp. GL-2
KEGG pathway micz03010
Class: Genetic Information Processing > Translation
